# Galactose metabolism - Enterococcus faecium Aus0004
KEGG pathway efc00052
Organism: Enterococcus faecium Aus0004 (Prokaryotes > Bacteria > Bacilli > Enterococcus)
The steps and any description are KEGG's general ones. This genome's genes are matched to them by orthology.
Class: Metabolism > Carbohydrate metabolism

Galactose degradation, Leloir pathway, galactose => alpha-D-glucose-1P (module M00632, complete in this genome)
Step 1: D-Galactose <=> alpha-D-Galactose (R10619, EC 5.1.3.3). Catalysed by aldose 1-epimerase: EFAU004_00406, EFAU004_00438, EFAU004_00482.
Step 2: alpha-D-Galactose => alpha-D-Galactose 1-phosphate. ATP + alpha-D-Galactose <=> ADP + alpha-D-Galactose 1-phosphate (R01092, EC 2.7.1.6). Catalysed by galactokinase: EFAU004_00481.
Step 3: alpha-D-Galactose 1-phosphate + UDP-glucose <=> UDP-alpha-D-galactose + D-Glucose 1-phosphate. UDP-glucose + alpha-D-Galactose 1-phosphate <=> D-Glucose 1-phosphate + UDP-alpha-D-galactose (R00955, EC 2.7.7.12). Catalysed by UDPglucose--hexose-1-phosphate uridylyltransferase: EFAU004_01743.
Step 4: UDP-alpha-D-galactose <=> UDP-glucose. UDP-glucose <=> UDP-alpha-D-galactose (R00291, EC 5.1.3.2). Catalysed by UDP-glucose 4-epimerase: EFAU004_01365, EFAU004_01744.

Further reactions
D-Tagatose 6-phosphate <=> D-Tagatose 1,6-bisphosphate. D-Tagatose 6-phosphate + ATP <=> D-Tagatose 1,6-bisphosphate + ADP (R03236, EC 2.7.1.11, 2.7.1.144). Catalysed by 6-phosphofructokinase 1: pfkA (EFAU004_01292); tagatose 6-phosphate kinase: EFAU004_01946.
D-Tagatose 1,6-bisphosphate <=> Glycerone phosphate + D-Glyceraldehyde 3-phosphate (R01069, EC 4.1.2.40). Catalysed by tagatose 1,6-diphosphate aldolase: lacD2 (EFAU004_01947), lacD1 (EFAU004_01950).
D-Tagatose 6-phosphate <=> D-Tagatose 1,6-bisphosphate. CTP + D-Tagatose 6-phosphate <=> CDP + D-Tagatose 1,6-bisphosphate (R03237, EC 2.7.1.11). Catalysed by 6-phosphofructokinase 1: pfkA.
D-Tagatose 6-phosphate <=> D-Tagatose 1,6-bisphosphate. UTP + D-Tagatose 6-phosphate <=> UDP + D-Tagatose 1,6-bisphosphate (R03238, EC 2.7.1.11). Catalysed by 6-phosphofructokinase 1: pfkA.
D-Tagatose 6-phosphate <=> D-Tagatose 1,6-bisphosphate. ITP + D-Tagatose 6-phosphate <=> IDP + D-Tagatose 1,6-bisphosphate (R03239, EC 2.7.1.11). Catalysed by 6-phosphofructokinase 1: pfkA.
Galactitol => Galactitol 1-phosphate. Galactitol + Protein N(pi)-phospho-L-histidine <=> Galactitol 1-phosphate + Protein histidine (R05570, EC 2.7.1.200). Catalysed by galactitol PTS system EIIB component: EFAU004_01258; galactitol PTS system EIIC component: EFAU004_01257.
Lactose => alpha-D-Glucose + D-Galactose. Lactose + H2O <=> alpha-D-Glucose + D-Galactose (R01678, EC 3.2.1.23). Catalysed by beta-galactosidase: EFAU004_01584, EFAU004_01583.
alpha-D-Glucose <=> alpha-D-Glucose 6-phosphate. ATP + alpha-D-Glucose <=> ADP + alpha-D-Glucose 6-phosphate (R01786, EC 2.7.1.2). Catalysed by glucokinase: EFAU004_01749.
Lactose => Lactose 6'-phosphate. Protein N(pi)-phospho-L-histidine + Lactose <=> Protein histidine + Lactose 6'-phosphate (R04393, EC 2.7.1.207). Catalysed by lactose PTS system EIIA component: EFAU004_00040; lactose PTS system EIICB component: EFAU004_00041.
Lactose 6'-phosphate => D-Galactose 6-phosphate. Lactose 6'-phosphate + H2O <=> beta-D-Glucose + D-Galactose 6-phosphate (R03256, EC 3.2.1.85). Catalysed by 6-phospho-beta-galactosidase: EFAU004_00039.
Galactan => D-Galactose. Galactan + H2O <=> D-Galactose + Galactan (R01105, EC 3.2.1.23). Catalysed by beta-galactosidase: EFAU004_01584, EFAU004_01583.
alpha-D-Galactosyl-(1->3)-1D-myo-inositol <=> D-Galactose + myo-Inositol. alpha-D-Galactosyl-(1->3)-1D-myo-inositol + H2O <=> myo-Inositol + D-Galactose (R01194, EC 3.2.1.22). Catalysed by alpha-galactosidase: EFAU004_01585.
Raffinose => Sucrose. Raffinose + H2O <=> D-Galactose + Sucrose (R01103, EC 3.2.1.22). Catalysed by alpha-galactosidase: EFAU004_01585.
Sucrose => D-Glucose + D-Fructose. Sucrose + H2O <=> D-Fructose + D-Glucose (R00801, EC 3.2.1.20, 3.2.1.26). Catalysed by alpha-glucosidase: EFAU004_00916; beta-fructofuranosidase: EFAU004_01829, EFAU004_01838.
Raffinose => Melibiose. Raffinose + H2O <=> Melibiose + D-Fructose (R02410, EC 3.2.1.26). Catalysed by beta-fructofuranosidase: EFAU004_01829, EFAU004_01838.
Melibiose => D-Galactose + D-Glucose. Melibiose + H2O <=> D-Galactose + D-Glucose (R01101, EC 3.2.1.22). Catalysed by alpha-galactosidase: EFAU004_01585.
Stachyose => D-Galactose + Raffinose. Stachyose + H2O <=> Raffinose + D-Galactose (R03634, EC 3.2.1.22). Catalysed by alpha-galactosidase: EFAU004_01585.
Stachyose => D-Gal alpha 1->6D-Gal alpha 1->6D-Glucose. Stachyose + H2O <=> D-Gal alpha 1->6D-Gal alpha 1->6D-Glucose + D-Fructose (R03635, EC 3.2.1.26). Catalysed by beta-fructofuranosidase: EFAU004_01829, EFAU004_01838.
D-Gal alpha 1->6D-Gal alpha 1->6D-Glucose => Melibiose + D-Galactose. D-Gal alpha 1->6D-Gal alpha 1->6D-Glucose + H2O <=> D-Galactose + Melibiose (R05549, EC 3.2.1.22). Catalysed by alpha-galactosidase: EFAU004_01585.
D-Glucose 1-phosphate <=> UDP-glucose. UTP + D-Glucose 1-phosphate <=> Diphosphate + UDP-glucose (R00289, EC 2.7.7.9). Catalysed by UTP--glucose-1-phosphate uridylyltransferase: EFAU004_02021, EFAU004_02252.
D-Glucose 1-phosphate <=> alpha-D-Glucose 6-phosphate (R00959, EC 5.4.2.2). Catalysed by phosphoglucomutase: EFAU004_02002.
3-beta-D-Galactosyl-sn-glycerol <=> Glycerol + D-Galactose. 3-beta-D-Galactosyl-sn-glycerol + H2O <=> D-Galactose + Glycerol (R01104, EC 3.2.1.22). Catalysed by alpha-galactosidase: EFAU004_01585.
Epimelibiose <=> D-Mannose + D-Galactose. Epimelibiose + H2O <=> D-Mannose + D-Galactose (R01329, EC 3.2.1.22). Catalysed by alpha-galactosidase: EFAU004_01585.
Melibiitol <=> D-Sorbitol + D-Galactose. Melibiitol + H2O <=> D-Sorbitol + D-Galactose (R02926, EC 3.2.1.22). Catalysed by alpha-galactosidase: EFAU004_01585.
D-Galactosamine 6-phosphate => D-Tagatose 6-phosphate. D-Galactosamine 6-phosphate + H2O <=> D-Tagatose 6-phosphate + Ammonia (R08365, EC 3.5.99.-). Catalysed by D-galactosamine 6-phosphate deaminase/isomerase: EFAU004_01948.

Modules complete in this genome
Galactose degradation, Leloir pathway, galactose => alpha-D-glucose-1P (M00632)
UDP-Gal biosynthesis, Gal => UDP-Gal (M00554)
